lane122s000520_bin.1.p (franciscozorrilla/soil_auxo): genome-scale metabolic model of an organism or community that the file does not name
File lane122s000520_bin.1.p.xml in the GitHub repository franciscozorrilla/soil_auxo.
Description: This model was built with CarveMe version 1.5.1

The model has 1811 reactions, 1284 metabolites and 940 genes. Metabolites by compartment: cytosol 832, periplasm 246, extracellular space 206.
The model file names no subsystems; reactions are grouped by the subsystem or pathway that their identifiers have in BiGG, VMH, KEGG or MetaCyc, so a group may be only a fragment of its pathway.

Subsystems (reactions, genes):
- Exchange and demand reactions: 201, 0
- Transport, Inner Membrane: 188, 148
- Glycerophospholipid metabolism: 117, 16
- Alternate Carbon Metabolism: 115, 103
- Cofactor and Prosthetic Group Biosynthesis: 112, 80
- Transport, Outer Membrane Porin: 107, 2
- Transport: 99, 79
- Nucleotide Salvage Pathway: 98, 66
- Inorganic Ion Transport and Metabolism: 60, 47
- Cell Envelope Biosynthesis: 48, 31
- Membrane Lipid Metabolism: 41, 21
- Transport, Outer Membrane: 31, 7
- Murein Recycling: 27, 20
- Arginine and proline metabolism: 25, 26
- Purine and Pyrimidine Biosynthesis: 25, 25
- Glycolysis / Gluconeogenesis: 21, 25
- Transport, extracellular: 20, 18
- Oxidative Phosphorylation: 20, 27
- Tyrosine, Tryptophan, and Phenylalanine Metabolism: 19, 23
- Valine, leucine, and isoleucine metabolism: 17, 17
- Methionine Metabolism: 17, 14
- Threonine and Lysine Metabolism: 15, 15
- Histidine metabolism: 14, 17
- Folate Metabolism: 13, 15
- Amino acids and related molecules: 12, 7
- Murein Biosynthesis: 12, 9
- Glycine and Serine Metabolism: 11, 15
- Citric Acid Cycle: 11, 16
- Carbohydrates and related molecules: 11, 7
- Pentose phosphate pathway: 11, 20
- Lipids: 10, 8
- Cysteine Metabolism: 10, 17
- Pyruvate metabolism: 9, 10
- Valine, leucine and isoleucine degradation: 9, 5
- 4 hydroxyphenylacetate catabolism: 7, 4
- Aromatic Compounds Degradation, B Ketoadipate pathway: 7, 5
- Amino Acid Metabolism: 7, 4
- Alanine and Aspartate Metabolism: 7, 11
- Alternate Carbon and Nitrogen source, Amines and Polyamines Metabolism: 7, 1
- Reactions with no subsystem: 7, 5
- Phosphate and sulfur: 7, 1
- Mannan Metabolism: 7, 1
- Butanoate metabolism: 6, 6
- Nitrogen metabolism: 6, 8
- Aromatic Compound degradation: 6, 5
- Central Metabolism: 5, 7
- Alginate biosynthesis: 5, 0
- Lysine metabolism: 5, 5
- Tyrosine metabolism: 5, 1
- Anaplerotic Reactions: 5, 7
- Aromatic Acid Breakdown: 4, 4
- Fructose and mannose metabolism: 4, 3
- Fatty Acid Degradation: 4, 2
- Vitamins and Cofactor Biosynthesis: 4, 4
- Nucleotides: 4, 1
- Methylglyoxal Metabolism: 4, 6
- Fatty acid synthesis: 4, 7
- Glutamate metabolism: 4, 9
- Nucleotides and nucleic acids: 3, 7
- Secondary transporters: 3, 1
- Nucleotide Metabolism: 3, 3
- Glycerolipid metabolism: 3, 5
- Cofactor and Prosthetic Group Metabolism: 3, 3
- ATP-driven transport: 3, 8
- Glycine, serine and threonine metabolism: 3, 4
- Cell Envelope Biosynthesis, Cellulose Metabolism: 3, 0
- Membrane bioenergetics: 3, 3
- Folate biosynthesis: 3, 2
- Glyoxylate and dicarboxylate metabolism: 3, 3
- TCA cycle: 3, 3
- NAD Metabolism: 3, 2
- Pentose and glucuronate interconversions: 3, 2
- PHAs Metabolism: 2, 0
- Lysine degradation: 2, 0
- Sulfur metabolism: 2, 1
- Alanine, aspartate and glutamate metabolism: 2, 1
- Nicotinate and nicotinamide metabolism: 2, 2
- Transport of unknown mechanism: 2, 0
- Phenylalanine, tyrosine and tryptophan biosynthesis: 2, 0
- ROS Detoxification: 2, 3
- Other Amino Acid Metabolism: 2, 2
- Energy Metabolism: 2, 3
- Phenylacetyl-CoA pathway: 2, 4
- Riboflavin metabolism: 2, 1
- Galactose metabolism: 2, 1
- Glyoxylate Metabolism: 2, 5
- Starch and sucrose metabolism: 2, 2
- Propanoate metabolism: 2, 1
- Biomass and maintenance functions: 2, 1
- Phenylalanine metabolism: 2, 3
- Benzoate degradation: 1, 2
- Cofactor and Prosthetic Group Biosynthesis, Thiamine Metabolism: 1, 0
- Energy Production and Conversion: 1, 0
- Alternate Carbon, Butanediol Metabolism: 1, 3
- Pyruvate Met: 1, 0
- Lysine biosynthesis: 1, 1
- Vitamins & Cofactor Biosynthesis: 1, 0
- Purine metabolism (De novo): 1, 2
- 1 2 Propanediol Catabolism: 1, 2
- Redox Metabolism: 1, 1
- arsenate detoxification II: 1, 1
- Heavy Metal Tolerance: 1, 0
- Cellulose Metabolism: 1, 1
- Other function: 1, 1
- Carbon metabolism: 1, 0
- Inositol Metabolism: 1, 2
- Alternate Carbon, Ascorbate and Aldarate Metabolism: 1, 0
- Fatty acid activation: 1, 0
- Fatty Acid Metabolism: 1, 0
- Methane metabolism: 1, 1
- Iron uptake and metabolism: 1, 0
- PEP-dependent transporter: 1, 0
- Glycolysis: 1, 0
- One carbon pool by folate: 1, 1
- Vitamin B12 and protoheme metabolism: 1, 0
- Calvin cycle/Pentose phosphate pathway: 1, 1
- Alternate Carbon and Nitrogen source, Dipeptide Metabolism: 1, 0
- Transport, ABC system: 1, 0
- Carbohydrate Metabolism: 1, 1
- Terpenoid backbone biosynthesis: 1, 0
- Fatty acid elongation: 1, 4
- Channel-type facilitator: 1, 6
- Cofactor and Prosthetic Group Biosynthesis, Terpenoid backbone biosynthesis: 1, 0
- Cysteine and methionine metabolism: 1, 0
- Inositol phosphate metabolism: 1, 0
- Respiratory chain: 1, 1
- Nitrite metabolism: 1, 1
- Aromatic Compounds Degradation, Phenylacetyl CoA Catabolom: 1, 0
- Translation: 1, 1
- Raffinose Metabolism: 1, 1
- Glycogen and sucrose metabolism: 1, 0
- Oxidoreduction of electron transfer metabolites: 1, 1
- Sulfur Cysteine and methionine metabolism: 1, 0
- Thiamine metabolism: 1, 0
- Tryptophan metabolism: 1, 4
- UREA CYCLE: 1, 2

Biomass reaction Biomass reaction: 0.000223 10-Formyltetrahydrofolate + 0.513689 L-Alanine + 0.000223 S-Adenosyl-L-methionine + 0.295792 L-Arginine + 0.241055 L-Asparagine + 0.241055 L-Aspartate + 54.1248 ATP + 0.005205 Calcium + 0.005205 Chloride + 0.000576 Coenzyme A + 0.0001 Co2+ + 0.133508 CTP + 0.000709 Copper + 0.09158 L-Cysteine + 0.026166 DATP + 0.027017 DCTP + 0.027017 DGTP + 0.026166 DTTP + 0.000223 Flavin adenine dinucleotide oxidized + 0.006715 Fe2+ + 0.007808 Iron (Fe3+) + 0.26316 L-Glutamine + 0.26316 L-Glutamate + 0.612638 Glycine + 0.215096 GTP + 48.6015 H2O + 0.094738 L-Histidine + 0.290529 L-Isoleucine + 0.195193 Potassium + 0.450531 L-Leucine + 0.343161 L-Lysine + 0.153686 L-Methionine + 0.008675 Magnesium + 0.000223 5,10-Methylenetetrahydrofolate + 0.000691 Manganese + 0.0001 Menaquinol 8 + 0.001831 Nicotinamide adenine dinucleotide + 0.000447 Nicotinamide adenine dinucleotide phosphate + 0.185265 L-Phenylalanine + 0.221055 L-Proline + 0.000223 Pyridoxal 5'-phosphate + 0.000223 Riboflavin C17H20N4O6 + 0.215792 L-Serine + 0.004338 Sulfate + 0.000223 5,6,7,8-Tetrahydrofolate + 0.000223 Thiamine diphosphate + 0.253687 L-Threonine + 0.056843 L-Tryptophan + 0.137896 L-Tyrosine + 0.1 Undecaprenyl-diphospho-N-acetylmuramoyl-(N-acetylglucosamine)-L-ala-D-glu-meso-2,6-diaminopimeloyl-D-ala-D-ala + 0.144104 UTP + 0.423162 L-Valine + 0.000341 Zinc => 53.95 ADP + 53.95 H+ + 53.9457 Phosphate + 0.773903 Diphosphate